# Cardiolipin Biosynthesis CL(i-12:0/i-13:0/a-17:0/i-14:0) (SMP0051448, PW052356)

Organism: Homo sapiens
Category: Metabolite Pathway / Disease

## Reactions and transport
1. NADH + Dihydroxyacetone phosphate + Hydrogen Ion => NAD + Glycerol 3-phosphate; catalyst: Glycerol-3-phosphate dehydrogenase [NAD(+)], cytoplasmic (GPD1)
2. Isododecanoyl-CoA + Glycerol 3-phosphate => Coenzyme A + LPA(i-12:0/0:0); catalyst: Glycerol-3-phosphate acyltransferase 1, mitochondrial (GPAM)
3. LPA(i-12:0/0:0) + Isotridecanoyl-CoA => PA(i-12:0/i-13:0) + Coenzyme A; catalyst: 1-acyl-sn-glycerol-3-phosphate acyltransferase epsilon (AGPAT5)
4. PA(i-12:0/i-13:0) + Cytidine triphosphate => Pyrophosphate + CDP-DG(i-12:0/i-13:0); catalyst: Phosphatidate cytidylyltransferase 2 (CDS2); EC 2.7.7.41
5. CDP-DG(i-12:0/i-13:0) + Glycerol 3-phosphate => Cytidine monophosphate + PGP(i-12:0/i-13:0); catalyst: CDP-diacylglycerol--glycerol-3-phosphate 3-phosphatidyltransferase, mitochondrial (PGS1); EC 2.7.8.5
6. Water + PGP(i-12:0/i-13:0) => PG(i-12:0/i-13:0) + Phosphate; catalyst: Phosphatidylglycerophosphatase and protein-tyrosine phosphatase 1 (PTPMT1)
7. CDP-DG(a-17:0/i-14:0) + PG(i-12:0/i-13:0) => Cytidine monophosphate + CL(i-12:0/i-13:0/a-17:0/i-14:0); catalyst: Cardiolipin synthase (CRLS1)

## Linked pathways
Glycolysis via Dihydroxyacetone phosphate

## Proteins
Phosphatidate cytidylyltransferase 2 (CDS2, O95674); Cardiolipin synthase (CRLS1, Q9UJA2); CDP-diacylglycerol--glycerol-3-phosphate 3-phosphatidyltransferase, mitochondrial (PGS1, Q32NB8); Glycerol-3-phosphate acyltransferase 1, mitochondrial (GPAM, Q9HCL2); Glycerol-3-phosphate dehydrogenase [NAD(+)], cytoplasmic (GPD1, P21695); Phosphatidylglycerophosphatase and protein-tyrosine phosphatase 1 (PTPMT1, Q8WUK0); 1-acyl-sn-glycerol-3-phosphate acyltransferase epsilon (AGPAT5, Q9NUQ2)

## Metabolites
CDP-DG(a-17:0/i-14:0); CDP-DG(i-12:0/i-13:0); CL(i-12:0/i-13:0/a-17:0/i-14:0); Coenzyme A; Cytidine monophosphate; Cytidine triphosphate; Dihydroxyacetone phosphate; Glycerol 3-phosphate; Hydrogen Ion; Isododecanoyl-CoA; Isotridecanoyl-CoA; LPA(i-12:0/0:0); NAD; NADH; PA(i-12:0/i-13:0); PG(i-12:0/i-13:0); PGP(i-12:0/i-13:0); Phosphate; Pyrophosphate; Water

## Description
Cardiolipin (CL) is an important component of the inner mitochondrial membrane where it constitutes about 20% of the total lipid composition. It is essential for the optimal function of numerous enzymes that are involved in mitochondrial energy metabolism. (Wikipedia) Cardiolipin biosynthesis occurs mainly in the mitochondria, but there also exists an alternative synthesis route for CDP-diacylglycerol that takes place in the endoplasmic reticulum. This second route may supplement this pathway. All membrane-localized enzymes are coloured dark green in the image. First, dihydroxyacetone phosphate (or glycerone phosphate) from glycolysis is used by the cytosolic enzyme glycerol-3-phosphate dehydrogenase [NAD(+)] to synthesize sn-glycerol 3-phosphate. Second, the mitochondrial outer membrane enzyme glycerol-3-phosphate acyltransferase esterifies an acyl-group to the sn-1 position of sn-glycerol 3-phosphate to form 1-acyl-sn-glycerol 3-phosphate (lysophosphatidic acid or LPA). Third, the enzyme 1-acyl-sn-glycerol-3-phosphate acyltransferase converts LPA into phosphatidic acid (PA or 1,2-diacyl-sn-glycerol 3-phosphate) by esterifying an acyl-group to the sn-2 position of the glycerol backbone. PA is then transferred to the inner mitochondrial membrane to continue cardiolipin synthesis. Fourth, magnesium-dependent phosphatidate cytidylyltransferase catalyzes the conversion of PA into CDP-diacylglycerol. Fifth, CDP-diacylglycerol--glycerol-3-phosphate 3-phosphatidyltransferase synthesizes phosphatidylglycerophosphate (PGP). Sixth, phosphatidylglycerophosphatase and protein-tyrosine phosphatase dephosphorylates PGP to form phosphatidylglycerol (PG). Last, cardiolipin synthase catalyzes the synthesis of cardiolipin by transferring a phosphatidyl group from a second CDP-diacylglycerol to PG. It requires a divalent metal cation cofactor. Newly synthesized cardiolipins undergo remodeling, a process carried out by the enzyme tafazzin. A mutated tafazzin gene disrupts this post-synthetic remodeling and causes Barth syndrome (BTHS), an X-linked human disease (PMID: 16973164). BTHS patients seem to lack acyl specificity and consequently, many potential cardiolipin species can exist (PMID: 16226238).

## References
PMID 16678169, PMID 21173190, PMID 22409430, PMID 18238778, PMID 16460752, PMID 24549054, PMID 7772607, PMID 14702039, PMID 17974005